Pathway: Terpenoid backbone biosynthesis - Thermofilum adornatum 1910b
KEGG pathway thb00900
Organism: Thermofilum adornatum 1910b (Prokaryotes > Archaea > Thermoproteota > Thermofilum)
Projected from a reference pathway through KEGG orthologs, so not all of it need apply to this organism.
Class: Metabolism > Metabolism of terpenoids and polyketides

Terpenoids, also known as isoprenoids, are a large class of natural products consisting of isoprene (C5) units. There are two biosynthetic pathways, the mevalonate pathway and the non-mevalonate pathway or the MEP/DOXP pathway, for the terpenoid building blocks: isopentenyl diphosphate (IPP) and dimethylallyl diphosphate (DMAPP). The action of prenyltransferases then generates higher-order building blocks: geranyl diphosphate (GPP), farsenyl diphosphate (FPP), and geranylgeranyl diphosphate (GGPP), which are the precursors of monoterpenoids (C10), sesquiterpenoids (C15), and diterpenoids (C20), respectively. Condensation of these building blocks gives rise to the precursors of sterols (C30) and carotenoids (C40). The MEP/DOXP pathway is absent in higher animals and fungi, but in green plants the MEP/DOXP and mevalonate pathways co-exist in separate cellular compartments. The MEP/DOXP pathway, operating in the plastids, is responsible for the formation of essential oil monoterpenes and linalyl acetate, some sesquiterpenes, diterpenes, and carotenoids and phytol. The mevalonate pathway, operating in the cytosol, gives rise to triterpenes, sterols, and most sesquiterpenes.

C10-C20 isoprenoid biosynthesis, bacteria (module M00364, complete in this genome):
1. Dimethylallyl diphosphate + Isopentenyl diphosphate => Geranyl diphosphate. Dimethylallyl diphosphate + Isopentenyl diphosphate <=> Diphosphate + Geranyl diphosphate (R01658, EC 2.5.1.1). Catalysed by geranylgeranyl diphosphate synthase, type I: N186_04385.
2. Geranyl diphosphate + Isopentenyl diphosphate => trans,trans-Farnesyl diphosphate. Geranyl diphosphate + Isopentenyl diphosphate <=> Diphosphate + trans,trans-Farnesyl diphosphate (R02003, EC 2.5.1.10). Catalysed by geranylgeranyl diphosphate synthase, type I: N186_04385.
3. trans,trans-Farnesyl diphosphate + Isopentenyl diphosphate => Geranylgeranyl diphosphate. trans,trans-Farnesyl diphosphate + Isopentenyl diphosphate <=> Diphosphate + Geranylgeranyl diphosphate (R02061, EC 2.5.1.29). Catalysed by geranylgeranyl diphosphate synthase, type I: N186_04385.

C5 isoprenoid biosynthesis, mevalonate pathway, archaea (module M00849, partly present):
1. Acetyl-CoA <=> Acetoacetyl-CoA. 2 Acetyl-CoA <=> CoA + Acetoacetyl-CoA (R00238, EC 2.3.1.9). Catalysed by acetyl-CoA C-acetyltransferase: N186_05345, N186_09695.
2. Acetoacetyl-CoA + Acetyl-CoA => (S)-3-Hydroxy-3-methylglutaryl-CoA. (S)-3-Hydroxy-3-methylglutaryl-CoA + CoA <=> Acetyl-CoA + H2O + Acetoacetyl-CoA (R01978, EC 2.3.3.10). Catalysed by hydroxymethylglutaryl-CoA synthase: N186_05340.
3. (S)-3-Hydroxy-3-methylglutaryl-CoA <=> (R)-Mevalonate. (R)-Mevalonate + CoA + 2 NAD+ <=> (S)-3-Hydroxy-3-methylglutaryl-CoA + 2 NADH + 2 H+ (R02081, EC 1.1.1.88). Catalysed by hydroxymethylglutaryl-CoA reductase: N186_06200.
4. (R)-Mevalonate => (R)-5-Phosphomevalonate. ATP + (R)-Mevalonate <=> ADP + (R)-5-Phosphomevalonate (R02245, EC 2.7.1.36). Catalysed by mevalonate kinase: N186_05790.
5. (R)-5-Phosphomevalonate => trans-Anhydromevalonate 5-phosphate. (R)-5-Phosphomevalonate <=> trans-Anhydromevalonate 5-phosphate + H2O (R12894, EC 4.2.1.182). Catalysed by phosphomecalonate degydratase small subunit: N186_05490; phosphomecalonate degydratase large subunit: N186_05495.
6. trans-Anhydromevalonate 5-phosphate => Isopentenyl phosphate. trans-Anhydromevalonate 5-phosphate <=> Isopentenyl phosphate + CO2 (R12895, EC 4.1.1.126). Catalysed by anhydromevalonate phosphate decarboxylase: N186_03050.
7. From the product of step 3: (R)-Mevalonate => (R)-Mevalonate 3-phosphate. Reaction R10779. No gene is listed for this step.
8. (R)-Mevalonate 3-phosphate => (R)-Mevalonate 3,5-bisphosphate. Reaction R10780. No gene is listed for this step.
9. (R)-Mevalonate 3,5-bisphosphate => Isopentenyl phosphate. Reaction R10781. No gene is listed for this step.
10. Isopentenyl phosphate => Isopentenyl diphosphate. ATP + Isopentenyl phosphate <=> ADP + Isopentenyl diphosphate (R10093, EC 2.7.4.26). Catalysed by isopentenyl phosphate kinase: N186_04380.
11. Isopentenyl diphosphate <=> Dimethylallyl diphosphate (R01123, EC 5.3.3.2). Catalysed by isopentenyl-diphosphate Delta-isomerase: N186_02265.

Further reactions:
- Geranylgeranyl diphosphate => tritrans,heptacis-Undecaprenyl diphosphate. Geranylgeranyl diphosphate + 7 Isopentenyl diphosphate <=> 7 Diphosphate + tritrans,heptacis-Undecaprenyl diphosphate (R09730, EC 2.5.1.89). Catalysed by tritrans,polycis-undecaprenyl-diphosphate synthase [geranylgeranyl-diphosphate specific]: N186_05330.

Modules complete in this genome:
- C10-C20 isoprenoid biosynthesis, bacteria (M00364)
- C10-C20 isoprenoid biosynthesis, archaea (M00365)
